adenosine ribonucleotides de novo biosynthesis in an organism or community that the file does not name
Subsystem of GCA_051201525.1 (dienerlab/2026_strain_course), a genome-scale metabolic model of an organism or community that the file does not name. It holds 5 reactions and 3 genes.

reaction | equation | compartment | EC | gene rule | PMID
rxn00097_c0: ATP:AMP phosphotransferase | H+ + ATP + AMP ⇌ 2 ADP | cytosol | 2.7.4.3 | CP170812_1_672 | -
rxn00838_c0: IMP:L-aspartate ligase (GDP-forming) | GTP + L-Aspartate + IMP → Phosphate + 2 H+ + GDP + Adenylosuccinate | cytosol | 6.3.4.4 | CP170812_1_2881 | -
rxn00800_c0: N6-(1,2-dicarboxyethyl)AMP AMP-lyase (fumarate-forming) | Adenylosuccinate ⇌ AMP + Fumarate | cytosol | 4.3.2.2 | CP170812_1_2191 | -
rxn03136_c0: 1-(5'-Phosphoribosyl)-5-amino-4-(N-succinocarboxamide)-imidazole AMP-lyase | SAICAR ⇌ H+ + Fumarate + AICAR | cytosol | 4.3.2.2 | CP170812_1_2191 | -
rxn01127_c0: ATP:dAMP phosphotransferase | H+ + ATP + dAMP ⇌ ADP + dADP | cytosol | 2.7.4.3 | CP170812_1_672 | -